One subsystem of EMBL GEMs Streptococcus sanguinis SK36, a genome-scale metabolic model of Streptococcus sanguinis SK36: 100 reactions and 33 genes.
The model file names no subsystems; reactions are grouped by the subsystem or pathway that their identifiers have in BiGG, VMH, KEGG or MetaCyc, so a group may be only a fragment of its pathway.

1. 3-oxoacyl-[acyl-carrier-protein] reductase (n-C4:0), EC 1.1.1.100
   Acetoacetyl-ACP + H+ + NADPH <=> (3R)-3-Hydroxyacyl-[acyl-carrier protein] + NADP+  (cytosol)
   Genes: YP_001034298.1 or YP_001035861.1

2. 3-hydroxyacyl-[acyl-carrier-protein] dehydratase (n-C4:0), EC 4.2.1.58
   (3R)-3-Hydroxyacyl-[acyl-carrier protein] => But-2-enoyl-[acyl-carrier protein] + H2O  (cytosol)
   Genes: YP_001035858.1

3. Enoyl-[acyl-carrier-protein] reductase (NADH) (n-C4:0), EC 2.3.1.-
   But-2-enoyl-[acyl-carrier protein] + H+ + NADH => Butyryl-ACP (n-C4:0ACP) + NAD+  (cytosol)
   Genes: YP_001035863.1

4. 3-oxoacyl-[acyl-carrier-protein] synthase (n-C6:0), EC 2.3.1.86
   Butyryl-ACP (n-C4:0ACP) + H+ + Malonyl-[acyl-carrier protein] => 3-Oxohexanoyl-[acyl-carrier protein] + Acyl carrier protein + CO2  (cytosol)
   Genes: YP_001035860.1 or YP_001036253.1

5. 3-oxoacyl-[acyl-carrier-protein] reductase (n-C6:0), EC 2.3.1.86
   3-Oxohexanoyl-[acyl-carrier protein] + H+ + NADPH <=> (R)-3-Hydroxyhexanoyl-[acyl-carrier protein] + NADP+  (cytosol)
   Genes: YP_001034298.1 or YP_001035861.1

6. 3-hydroxyacyl-[acyl-carrier-protein] dehydratase (n-C6:0), EC 4.2.1.59
   (R)-3-Hydroxyhexanoyl-[acyl-carrier protein] => H2O + Trans-Hex-2-enoyl-[acyl-carrier protein]  (cytosol)
   Genes: YP_001035858.1

7. Enoyl-[acyl-carrier-protein] reductase (NADH) (n-C6:0), EC 2.3.1.-
   H+ + NADH + Trans-Hex-2-enoyl-[acyl-carrier protein] => Hexanoyl-ACP (n-C6:0ACP) + NAD+  (cytosol)
   Genes: YP_001035863.1

8. 3-oxoacyl-[acyl-carrier-protein] synthase (n-C8:0), EC 2.3.1.86
   H+ + Hexanoyl-ACP (n-C6:0ACP) + Malonyl-[acyl-carrier protein] => 3-Oxooctanoyl-[acyl-carrier protein] + Acyl carrier protein + CO2  (cytosol)
   Genes: YP_001035860.1 or YP_001036253.1

9. 3-oxoacyl-[acyl-carrier-protein] reductase (n-C8:0), EC 2.3.1.86
   3-Oxooctanoyl-[acyl-carrier protein] + H+ + NADPH <=> (R)-3-Hydroxyoctanoyl-[acyl-carrier protein] + NADP+  (cytosol)
   Genes: YP_001034298.1 or YP_001035861.1

10. 3-hydroxyacyl-[acyl-carrier-protein] dehydratase (n-C8:0), EC 4.2.1.59
   (R)-3-Hydroxyoctanoyl-[acyl-carrier protein] => H2O + Trans-Oct-2-enoyl-[acyl-carrier protein]  (cytosol)
   Genes: YP_001035858.1

11. Enoyl-[acyl-carrier-protein] reductase (NADH) (n-C8:0), EC 2.3.1.-
   H+ + NADH + Trans-Oct-2-enoyl-[acyl-carrier protein] => NAD+ + Octanoyl-ACP (n-C8:0ACP)  (cytosol)
   Genes: YP_001035863.1

12. 3-oxoacyl-[acyl-carrier-protein] synthase (n-C10:0), EC 2.3.1.86
   H+ + Malonyl-[acyl-carrier protein] + Octanoyl-ACP (n-C8:0ACP) => 3-Oxodecanoyl-[acyl-carrier protein] + Acyl carrier protein + CO2  (cytosol)
   Genes: YP_001035860.1 or YP_001036253.1

13. 3-oxoacyl-[acyl-carrier-protein] reductase (n-C10:0), EC 2.3.1.86
   3-Oxodecanoyl-[acyl-carrier protein] + H+ + NADPH <=> (R)-3-Hydroxydecanoyl-[acyl-carrier protein] + NADP+  (cytosol)
   Genes: YP_001034298.1 or YP_001035861.1

14. 3-hydroxyacyl-[acyl-carrier-protein] dehydratase (n-C10:0), EC 4.2.1.59
   (R)-3-Hydroxydecanoyl-[acyl-carrier protein] => H2O + Trans-Dec-2-enoyl-[acyl-carrier protein]  (cytosol)
   Genes: YP_001035858.1

15. Enoyl-[acyl-carrier-protein] reductase (NADH) (n-C10:0), EC 2.3.1.-
   H+ + NADH + Trans-Dec-2-enoyl-[acyl-carrier protein] => Decanoyl-ACP (n-C10:0ACP) + NAD+  (cytosol)
   Genes: YP_001035863.1

16. 3-oxoacyl-[acyl-carrier-protein] synthase (n-C12:0), EC 2.3.1.86
   Decanoyl-ACP (n-C10:0ACP) + H+ + Malonyl-[acyl-carrier protein] => 3-Oxododecanoyl-[acyl-carrier protein] + Acyl carrier protein + CO2  (cytosol)
   Genes: YP_001035860.1 or YP_001036253.1

17. 3-oxoacyl-[acyl-carrier-protein] reductase (n-C12:0), EC 2.3.1.86
   3-Oxododecanoyl-[acyl-carrier protein] + H+ + NADPH <=> (R)-3-Hydroxydodecanoyl-[acyl-carrier protein] + NADP+  (cytosol)
   Genes: YP_001034298.1 or YP_001035861.1

18. 3-hydroxyacyl-[acyl-carrier-protein] dehydratase (n-C12:0), EC 4.2.1.59
   (R)-3-Hydroxydodecanoyl-[acyl-carrier protein] => H2O + Trans-Dodec-2-enoyl-[acyl-carrier protein]  (cytosol)
   Genes: YP_001035858.1

19. Enoyl-[acyl-carrier-protein] reductase (NADH) (n-C12:0), EC 2.3.1.-
   H+ + NADH + Trans-Dodec-2-enoyl-[acyl-carrier protein] => Dodecanoyl-ACP (n-C12:0ACP) + NAD+  (cytosol)
   Genes: YP_001035863.1

20. 3-oxoacyl-[acyl-carrier-protein] synthase (n-C14:0), EC 2.3.1.86
   Dodecanoyl-ACP (n-C12:0ACP) + H+ + Malonyl-[acyl-carrier protein] => 3-Oxotetradecanoyl-[acyl-carrier protein] + Acyl carrier protein + CO2  (cytosol)
   Genes: YP_001035860.1 or YP_001036253.1

21. 3-oxoacyl-[acyl-carrier-protein] reductase (n-C14:0), EC 2.3.1.86
   3-Oxotetradecanoyl-[acyl-carrier protein] + H+ + NADPH <=> (R)-3-Hydroxytetradecanoyl-[acyl-carrier protein] + NADP+  (cytosol)
   Genes: YP_001034298.1 or YP_001035861.1

22. 3-hydroxyacyl-[acyl-carrier-protein] dehydratase (n-C14:0), EC 4.2.1.59
   (R)-3-Hydroxytetradecanoyl-[acyl-carrier protein] => H2O + Trans-Tetradec-2-enoyl-[acyl-carrier protein]  (cytosol)
   Genes: YP_001035858.1

23. Enoyl-[acyl-carrier-protein] reductase (NADH) (n-C14:0), EC 2.3.1.-
   H+ + NADH + Trans-Tetradec-2-enoyl-[acyl-carrier protein] => Myristoyl-ACP (n-C14:0ACP) + NAD+  (cytosol)
   Genes: YP_001035863.1

24. 3-oxoacyl-[acyl-carrier-protein] synthase (n-C16:0), EC 2.3.1.86
   H+ + Malonyl-[acyl-carrier protein] + Myristoyl-ACP (n-C14:0ACP) => 3-Oxohexadecanoyl-[acyl-carrier protein] + Acyl carrier protein + CO2  (cytosol)
   Genes: YP_001035860.1 or YP_001036253.1

25. 3-oxoacyl-[acyl-carrier-protein] reductase (n-C16:0), EC 2.3.1.86
   3-Oxohexadecanoyl-[acyl-carrier protein] + H+ + NADPH <=> R-3-hydroxypalmitoyl-[acyl-carrier protein] + NADP+  (cytosol)
   Genes: YP_001034298.1 or YP_001035861.1

26. 3-hydroxyacyl-[acyl-carrier-protein] dehydratase (n-C16:0), EC 4.2.1.59
   R-3-hydroxypalmitoyl-[acyl-carrier protein] => H2O + Trans-Hexadec-2-enoyl-[acyl-carrier protein]  (cytosol)
   Genes: YP_001035858.1

27. Enoyl-[acyl-carrier-protein] reductase (NADH) (n-C16:0), EC 1.3.1.9
   H+ + NADH + Trans-Hexadec-2-enoyl-[acyl-carrier protein] => NAD+ + Palmitoyl-ACP (n-C16:0ACP)  (cytosol)
   Genes: YP_001035863.1

28. 3-oxoacyl-[acyl-carrier-protein] synthase (n-C18:0), EC 2.3.1.41
   H+ + Malonyl-[acyl-carrier protein] + Palmitoyl-ACP (n-C16:0ACP) => 3-Oxooctadecanoyl-[acyl-carrier protein] + Acyl carrier protein + CO2  (cytosol)
   Genes: YP_001035860.1 or YP_001036253.1

29. 3-oxoacyl-[acyl-carrier-protein] reductase (n-C18:0), EC 1.1.1.100
   3-Oxooctadecanoyl-[acyl-carrier protein] + H+ + NADPH <=> (R)-3-Hydroxyoctadecanoyl-[acyl-carrier protein] + NADP+  (cytosol)
   Genes: YP_001034298.1 or YP_001035861.1

30. 3-hydroxyacyl-[acyl-carrier-protein] dehydratase (n-C18:0), EC 4.2.1.61
   (R)-3-Hydroxyoctadecanoyl-[acyl-carrier protein] => H2O + Trans-octadec-2-enoyl-[acyl-carrier protein]  (cytosol)
   Genes: YP_001035858.1

31. Enoyl-[acyl-carrier-protein] reductase (NADH) (n-C18:0), EC 1.3.1.9
   H+ + NADH + Trans-octadec-2-enoyl-[acyl-carrier protein] => NAD+ + Octadecanoyl-ACP (n-C18:0ACP)  (cytosol)
   Genes: YP_001035863.1

32. Acyl-[acyl-carrier-protein] synthetase (n-C14:0), EC 6.2.1.20
   Acyl carrier protein + ATP + Tetradecanoate (n-C14:0) => AMP + Myristoyl-ACP (n-C14:0ACP) + Diphosphate  (cytosol)

33. Acyl-[acyl-carrier-protein] synthetase  (n-C14:1), EC 6.2.1.20
   Acyl carrier protein + ATP + Tetradecenoate (n-C14:1) => AMP + Diphosphate + Cis-tetradec-7-enoyl-[acyl-carrier protein] (n-C14:1)  (cytosol)

34. 3-oxoacyl-[acyl-carrier-protein] synthase (n-C16:1), EC 2.3.1.41
   H+ + Malonyl-[acyl-carrier protein] + Cis-tetradec-7-enoyl-[acyl-carrier protein] (n-C14:1) => 3-oxo-cis-palm-9-eoyl-[acyl-carrier protein] + Acyl carrier protein + CO2  (cytosol)
   Genes: YP_001035860.1 or YP_001036253.1

35. 3-oxoacyl-[acyl-carrier-protein] reductase (n-C16:1), EC 1.1.1.100
   3-oxo-cis-palm-9-eoyl-[acyl-carrier protein] + H+ + NADPH => (R)-3-hydroxy-cis-palm-9-eoyl-[acyl-carrier protein] + NADP+  (cytosol)
   Genes: YP_001034298.1 or YP_001035861.1

36. 3-hydroxyacyl-[acyl-carrier-protein] dehydratase (n-C16:1), EC 4.2.1.61
   (R)-3-hydroxy-cis-palm-9-eoyl-[acyl-carrier protein] => H2O + Trans-3-cis-9-palmitoleoyl-[acyl-carrier protein]  (cytosol)
   Genes: YP_001035858.1

37. Enoyl-[acyl-carrier-protein] reductase (NADH) (n-C16:1), EC 1.3.1.9
   H+ + NADH + Trans-3-cis-9-palmitoleoyl-[acyl-carrier protein] => Cis-hexadec-9-enoyl-[acyl-carrier protein] (n-C16:1) + NAD+  (cytosol)
   Genes: YP_001035863.1

38. 3-oxoacyl-[acyl-carrier-protein] synthase (n-C18:1), EC 2.3.1.179
   H+ + Cis-hexadec-9-enoyl-[acyl-carrier protein] (n-C16:1) + Malonyl-[acyl-carrier protein] => 3-oxo-cis-vacc-11-enoyl-[acyl-carrier protein] + Acyl carrier protein + CO2  (cytosol)
   Genes: YP_001035860.1 or YP_001036253.1

39. 3-oxoacyl-[acyl-carrier-protein] reductase (n-C18:1), EC 1.1.1.100
   3-oxo-cis-vacc-11-enoyl-[acyl-carrier protein] + H+ + NADPH => (R)-3-hydroxy-cis-vacc-11-enoyl-[acyl-carrier protein] + NADP+  (cytosol)
   Genes: YP_001034298.1 or YP_001035861.1

40. 3-hydroxyacyl-[acyl-carrier-protein] dehydratase (n-C18:1), EC 4.2.1.61
   (R)-3-hydroxy-cis-vacc-11-enoyl-[acyl-carrier protein] => H2O + Trans-3-cis-11-vacceoyl-[acyl-carrier protein]  (cytosol)
   Genes: YP_001035858.1

41. Enoyl-[acyl-carrier-protein] reductase (NADH) (n-C18:1), EC 1.3.1.9
   H+ + NADH + Trans-3-cis-11-vacceoyl-[acyl-carrier protein] => NAD+ + Cis-octadec-11-enoyl-[acyl-carrier protein] (n-C18:1)  (cytosol)
   Genes: YP_001035863.1

42. Acyl-[acyl-carrier-protein] synthetase  (n-C16:0), EC 6.2.1.20
   Acyl carrier protein + ATP + Hexadecanoate (n-C16:0) => AMP + Palmitoyl-ACP (n-C16:0ACP) + Diphosphate  (cytosol)

43. Acyl-[acyl-carrier-protein] synthetase  (n-C16:1)
   Acyl carrier protein + ATP + Hexadecenoate (n-C16:1) => AMP + Cis-hexadec-9-enoyl-[acyl-carrier protein] (n-C16:1) + Diphosphate  (cytosol)

44. Acyl-[acyl-carrier-protein] synthetase  (n-C18:1)
   Acyl carrier protein + ATP + Octadecenoate (n-C18:1) => AMP + Cis-octadec-11-enoyl-[acyl-carrier protein] (n-C18:1) + Diphosphate  (cytosol)

45. Acyl-[acyl-carrier-protein] synthetase  (n-C18:0), EC 6.2.1.20
   Acyl carrier protein + ATP + Octadecanoate (n-C18:0) => AMP + Octadecanoyl-ACP (n-C18:0ACP) + Diphosphate  (cytosol)

46. Acyl-[acyl-carrier-protein] synthetase  (n-C12:0), EC 6.2.1.
   Acyl carrier protein + ATP + Dodecanoate (n-C12:0) => AMP + Dodecanoyl-ACP (n-C12:0ACP) + Diphosphate  (cytosol)

47. Trans-2-decenoyl-ACP isomerase
   Trans-Dec-2-enoyl-[acyl-carrier protein] <=> Cis-dec-3-enoyl-[acyl-carrier protein] (n-C10:1)  (cytosol)

48. 3-oxoacyl-[acyl-carrier-protein] synthase (n-C12:1), EC 2.3.1.41
   Cis-dec-3-enoyl-[acyl-carrier protein] (n-C10:1) + H+ + Malonyl-[acyl-carrier protein] => 3-oxo-cis-dodec-5-enoyl-[acyl-carrier protein] + Acyl carrier protein + CO2  (cytosol)
   Genes: YP_001035860.1 or YP_001036253.1

49. 3-oxoacyl-[acyl-carrier-protein] reductase (n-C12:1), EC 1.1.1.100
   3-oxo-cis-dodec-5-enoyl-[acyl-carrier protein] + H+ + NADPH => (R)-3-hydroxy-cis-dodec-5-enoyl-[acyl-carrier protein] + NADP+  (cytosol)
   Genes: YP_001034298.1 or YP_001035861.1

50. 3-hydroxyacyl-[acyl-carrier-protein] dehydratase (n-C12:1), EC 4.2.1.61
   (R)-3-hydroxy-cis-dodec-5-enoyl-[acyl-carrier protein] => H2O + Trans-3-cis-5-dodecenoyl-[acyl-carrier protein]  (cytosol)
   Genes: YP_001035858.1

51. Enoyl-[acyl-carrier-protein] reductase (NADH) (n-C12:1), EC 1.3.1.9
   H+ + NADH + Trans-3-cis-5-dodecenoyl-[acyl-carrier protein] => Cis-dodec-5-enoyl-[acyl-carrier protein] (n-C12:1) + NAD+  (cytosol)
   Genes: YP_001035863.1

52. 3-oxoacyl-[acyl-carrier-protein] synthase (n-C14:1), EC 2.3.1.41
   Cis-dodec-5-enoyl-[acyl-carrier protein] (n-C12:1) + H+ + Malonyl-[acyl-carrier protein] => 3-oxo-cis-myristol-7-eoyl-[acyl-carrier protein] + Acyl carrier protein + CO2  (cytosol)
   Genes: YP_001035860.1 or YP_001036253.1

53. 3-oxoacyl-[acyl-carrier-protein] reductase (n-C14:1), EC 1.1.1.100
   3-oxo-cis-myristol-7-eoyl-[acyl-carrier protein] + H+ + NADPH => (R)-3-hydroxy-cis-myristol-7-eoyl-[acyl-carrier protein] + NADP+  (cytosol)
   Genes: YP_001034298.1 or YP_001035861.1

54. 3-hydroxyacyl-[acyl-carrier-protein] dehydratase (n-C14:1), EC 4.2.1.61
   (R)-3-hydroxy-cis-myristol-7-eoyl-[acyl-carrier protein] => H2O + Trans-3-cis-7-myristoleoyl-[acyl-carrier protein]  (cytosol)
   Genes: YP_001035858.1

55. Enoyl-[acyl-carrier-protein] reductase (NADH) (n-C14:1), EC 1.3.1.9
   H+ + NADH + Trans-3-cis-7-myristoleoyl-[acyl-carrier protein] => NAD+ + Cis-tetradec-7-enoyl-[acyl-carrier protein] (n-C14:1)  (cytosol)
   Genes: YP_001035863.1

56. Fatty-acyl-ACP hydrolase, EC 3.1.2.21
   H2O + Octanoyl-ACP (n-C8:0ACP) => Acyl carrier protein + H+ + Octanoate (n-C8:0)  (cytosol)

57. D-alanine-D-alanine ligase (reversible), EC 6.3.2.4
   2 D-Alanine + ATP <=> ADP + D-Alanyl-D-alanine + H+ + Phosphate  (cytosol)
   Genes: YP_001034678.1

58. UDP-N-acetylmuramoyl-L-alanyl-D-glutamyl-meso-2,6-diaminopimeloyl-D-alanyl-D-alanine synthetase, EC 6.3.2.10
   D-Alanyl-D-alanine + ATP + UDP-N-acetylmuramoyl-L-alanyl-D-gamma-glutamyl-meso-2,6-diaminopimelate => ADP + H+ + Phosphate + UDP-N-acetylmuramoyl-L-alanyl-D-glutamyl-meso-2,6-diaminopimeloyl-D-alanyl-D-alanine  (cytosol)
   Genes: YP_001034679.1

59. Phospho-N-acetylmuramoyl-pentapeptide-transferase (meso-2,6-diaminopimelate), EC 2.7.8.13
   Undecaprenyl phosphate + UDP-N-acetylmuramoyl-L-alanyl-D-glutamyl-meso-2,6-diaminopimeloyl-D-alanyl-D-alanine => Undecaprenyl-diphospho-N-acetylmuramoyl-L-alanyl-D-glutamyl-meso-2,6-diaminopimeloyl-D-alanyl-D-alanine + UMP  (cytosol)
   Genes: YP_001035801.1

60. UDP-N-acetylglucosamine-N-acetylmuramyl-(pentapeptide)pyrophosphoryl-undecaprenol N-acetylglucosamine transferase, EC 2.4.1.227
   UDP-N-acetyl-D-glucosamine + Undecaprenyl-diphospho-N-acetylmuramoyl-L-alanyl-D-glutamyl-meso-2,6-diaminopimeloyl-D-alanyl-D-alanine => H+ + Undecaprenyl-diphospho-N-acetylmuramoyl-(N-acetylglucosamine)-L-ala-D-glu-meso-2,6-diaminopimeloyl-D-ala-D-ala + UDP  (cytosol)
   Genes: YP_001034641.1

61. Ethanolamine ammonia-lyase, EC 4.3.1.7
   Ethanolamine => Acetaldehyde + Ammonium  (cytosol)
   Genes: YP_001034516.1 and YP_001034517.1

62. Fatty-acid-CoA ligase (tetradecenoate transport via vectoral Co-A coupling)
   ATP [cytosol] + CoA [cytosol] + H+ [periplasm] + Tetradecenoate (n-C14:1) [periplasm] => AMP [cytosol] + H+ [cytosol] + Diphosphate [cytosol] + Tetradecenoyl-CoA (n-C14:1CoA) [cytosol]

63. Fatty-acid-CoA thioesterase (tetradecenoate)
   H2O + Tetradecenoyl-CoA (n-C14:1CoA) => CoA + H+ + Tetradecenoate (n-C14:1)  (cytosol)

64. Glucosamine-1-phosphate N-acetyltransferase, EC 2.3.1.157
   Acetyl-CoA + D-Glucosamine 1-phosphate => N-Acetyl-D-glucosamine 1-phosphate + CoA + H+  (cytosol)
   Genes: YP_001035579.1

65. UDP-N-acetylglucosamine diphosphorylase, EC 2.7.7.23
   N-Acetyl-D-glucosamine 1-phosphate + H+ + UTP => Diphosphate + UDP-N-acetyl-D-glucosamine  (cytosol)
   Genes: YP_001035579.1

66. UDP-N-acetylglucosamine 1-carboxyvinyltransferase, EC 2.5.1.7
   Phosphoenolpyruvate + UDP-N-acetyl-D-glucosamine => Phosphate + UDP-N-acetyl-3-O-(1-carboxyvinyl)-D-glucosamine  (cytosol)
   Genes: YP_001034772.1 or YP_001035438.1

67. UDP-N-acetylenolpyruvoylglucosamine reductase, EC 1.3.1.98
   H+ + NADPH + UDP-N-acetyl-3-O-(1-carboxyvinyl)-D-glucosamine => NADP+ + UDP-N-acetylmuramate  (cytosol)
   Genes: YP_001035011.1

68. UDP-N-acetylmuramoyl-L-alanine synthetase, EC 6.3.2.8
   L-Alanine + ATP + UDP-N-acetylmuramate => ADP + H+ + Phosphate + UDP-N-acetylmuramoyl-L-alanine  (cytosol)
   Genes: YP_001035732.1

69. UDP-N-acetylmuramoyl-L-alanyl-D-glutamate synthetase, EC 6.3.2.9
   ATP + D-Glutamate + UDP-N-acetylmuramoyl-L-alanine => ADP + H+ + Phosphate + UDP-N-acetylmuramoyl-L-alanyl-D-glutamate  (cytosol)
   Genes: YP_001034640.1

70. UDP-N-acetylmuramoyl-L-alanyl-D-glutamyl-meso-2,6-diaminopimelate synthetase, EC 6.3.2.13
   Meso-2,6-Diaminoheptanedioate + ATP + UDP-N-acetylmuramoyl-L-alanyl-D-glutamate => ADP + H+ + Phosphate + UDP-N-acetylmuramoyl-L-alanyl-D-gamma-glutamyl-meso-2,6-diaminopimelate  (cytosol)
   Genes: YP_001034782.1 or YP_001035671.1

71. Alpha-D-glucose cytidylyltransferase, EC 2.7.7.33
   CTP + D-Glucose 1-phosphate + H+ <=> Diphosphate + CDP-glucose  (cytosol)

72. CDP glucose 4 6 dehydratase, EC 4.2.1.45
   CDP-glucose => H2O + CDP-4-dehydro-6-deoxy-D-glucose  (cytosol)

73. CDP 4 dehydro 6 deoxyglucose reductase
   H+ + NADH + CDP-4-dehydro-6-deoxy-D-glucose => H2O + NAD+ + CDP-4-dehydro-3-6-dideoxy-D-glucose  (cytosol)

74. CDP abequose synthase
   H+ + NADH + CDP-4-dehydro-3-6-dideoxy-D-glucose => NAD+ + CDP-abequose  (cytosol)

75. Abequosyl transferase
   CDP-abequose + Undecaprenyl diphosphate galactose-rhamnose-mannose => CDP + H+ + Undecaprenyl diphosphate galactose-rhamnose-mannose-abequose  (cytosol)

76. O-antigen Acetyl-Transferase
   Acetyl-CoA + Undecaprenyl diphosphate galactose-rhamnose-mannose-abequose => CoA + Undecaprenyl diphosphate galactose-rhamnose-mannose-abequose-acetyl  (cytosol)

77. Glucose-1-phosphate thymidylyltransferase, EC 2.7.7.24
   DTTP + D-Glucose 1-phosphate + H+ => DTDPglucose + Diphosphate  (cytosol)
   Genes: YP_001035358.1 or YP_001035452.1

78. DTDPglucose 4,6-dehydratase, EC 4.2.1.46
   DTDPglucose => DTDP-4-dehydro-6-deoxy-D-glucose + H2O  (cytosol)
   Genes: YP_001035356.1 or YP_001035451.1

79. DTDP-4-dehydrorhamnose 3,5-epimerase, EC 5.1.3.13
   DTDP-4-dehydro-6-deoxy-D-glucose => DTDP-4-dehydro-6-deoxy-L-mannose  (cytosol)
   Genes: YP_001035357.1

80. DTDP-4-dehydrorhamnose reductase, EC 1.1.1.133
   DTDP-4-dehydro-6-deoxy-L-mannose + H+ + NADPH => DTDP-L-rhamnose + NADP+  (cytosol)
   Genes: YP_001034834.1

81. Rhamnosyl transferase
   DTDP-L-rhamnose + Undecaprenyl diphosphate galactose => DTDP + H+ + Undecaprenyl diphosphate galactose-rhamnose  (cytosol)

82. Mannosyl transferase
   GDP-D-mannose + Undecaprenyl diphosphate galactose-rhamnose => GDP + H+ + Undecaprenyl diphosphate galactose-rhamnose-mannose  (cytosol)

83. UTP-glucose-1-phosphate uridylyltransferase (irreversible), EC 2.7.7.9
   D-Glucose 1-phosphate + H+ + UTP => Diphosphate + UDPglucose  (cytosol)
   Genes: YP_001036086.1

84. Glutamine-fructose-6-phosphate transaminase, EC 2.6.1.16
   D-Fructose 6-phosphate + L-Glutamine => D-Glucosamine 6-phosphate + L-Glutamate  (cytosol)
   Genes: YP_001036025.1

85. Phosphoglucosamine mutase, EC 5.4.2.10
   D-Glucosamine 1-phosphate <=> D-Glucosamine 6-phosphate  (cytosol)
   Genes: YP_001034785.1

86. Glutamate racemase, EC 5.1.1.3
   D-Glutamate <=> L-Glutamate  (cytosol)
   Genes: YP_001035717.1

87. Mannose-1-phosphate guanylyltransferase (GDP), EC 2.7.7.22
   GDP + H+ + D-Mannose 1-phosphate => GDP-D-mannose + Phosphate  (cytosol)

88. Murein D,D-carboxypeptidase (murein5p3p) (periplasm), EC 3.4.16.4
   H2O + Two linked disacharide pentapeptide and tripeptide murein units (uncrosslinked, middle of chain) => D-Alanine + Two linked disacharide tetrapeptide and tripeptide murein units (uncrosslinked, middle of chain)  (extracellular space)
   Genes: YP_001035876.1

89. Murein polymerizing transglycosylase
   2 Undecaprenyl-diphospho-N-acetylmuramoyl-(N-acetylglucosamine)-L-ala-D-glu-meso-2,6-diaminopimeloyl-D-ala-D-ala => 2 H+ + Two linked disacharide pentapeptide murein units (uncrosslinked, middle of chain) + 2 Undecaprenyl diphosphate  (extracellular space)
   Genes: YP_001036124.1

90. Murein crosslinking transpeptidase 1A:(A2pm->D-ala) (periplasm)
   Two linked disacharide pentapeptide murein units (uncrosslinked, middle of chain) => D-Alanine + Two disacharide linked murein units, pentapeptide crosslinked tetrapeptide (A2pm->D-ala) (middle of chain)  (extracellular space)
   Genes: YP_001036124.1

91. Murein D,D-carboxypeptidase (murein5px4p) (periplasm), EC 3.4.16.4
   H2O + Two disacharide linked murein units, pentapeptide crosslinked tetrapeptide (A2pm->D-ala) (middle of chain) => D-Alanine + Two disacharide linked murein units, tetrapeptide corsslinked tetrapeptide (A2pm->D-ala) (middle of chain)  (extracellular space)
   Genes: YP_001035876.1

92. Murein crosslinking transpeptidase 1B:(A2pm->A2pm) (periplasm)
   Two linked disacharide pentapeptide murein units (uncrosslinked, middle of chain) => D-Alanyl-D-alanine + Two disacharide linked murein units, pentapeptide corsslinked tripeptide (A2pm->A2pm) (middle of chain)  (extracellular space)
   Genes: YP_001036124.1

93. Murein D,D-carboxypeptidase (murein5p5p) (periplasm), EC 3.4.16.4
   H2O + Two linked disacharide pentapeptide murein units (uncrosslinked, middle of chain) => D-Alanine + Two linked disacharide pentapeptide and tetrapeptide murein units (uncrosslinked, middle of chain)  (extracellular space)
   Genes: YP_001035876.1

94. Murein D,D-carboxypeptidase (murein5p4p) (periplasm), EC 3.4.16.4
   H2O + Two linked disacharide pentapeptide and tetrapeptide murein units (uncrosslinked, middle of chain) => D-Alanine + Two linked disacharide tetrapeptide murein units (uncrosslinked, middle of chain)  (extracellular space)
   Genes: YP_001035876.1

95. Murein polymerizing transglycosylase 2 (three linked units)
   Two linked disacharide pentapeptide murein units (uncrosslinked, middle of chain) + Undecaprenyl-diphospho-N-acetylmuramoyl-(N-acetylglucosamine)-L-ala-D-glu-meso-2,6-diaminopimeloyl-D-ala-D-ala => H+ + Three linked disacharide pentapeptide murein units (uncrosslinked, middle of chain) + Undecaprenyl diphosphate  (extracellular space)
   Genes: YP_001036124.1

96. Murein crosslinking transpeptidase 1A:(A2pm->D-ala) (periplasm)
   Three linked disacharide pentapeptide murein units (uncrosslinked, middle of chain) => 2 D-Alanine + Three disacharide linked murein units (pentapeptide crosslinked tetrapeptide (A2pm->D-ala) tetrapeptide corsslinked tetrapeptide (A2pm->D-ala)) (middle of chain)  (extracellular space)
   Genes: YP_001036124.1

97. Murein D,D-carboxypeptidase (murein5px4px4p) (periplasm), EC 3.4.16.4
   H2O + Three disacharide linked murein units (pentapeptide crosslinked tetrapeptide (A2pm->D-ala) tetrapeptide corsslinked tetrapeptide (A2pm->D-ala)) (middle of chain) => D-Alanine + Three disacharide linked murein units (tetrapeptide crosslinked tetrapeptide (A2pm->D-ala) & tetrapeptide corsslinked tetrapeptide (A2pm->D-ala)) (middle of chain)  (extracellular space)
   Genes: YP_001035876.1

98. Undecaprenyl-diphosphatase (periplasm)
   H2O + Undecaprenyl diphosphate => H+ + Phosphate + Undecaprenyl phosphate  (extracellular space)
   Genes: YP_001035884.1

99. Undecaprenyl-diphosphatase
   H2O + Undecaprenyl diphosphate => H+ + Phosphate + Undecaprenyl phosphate  (cytosol)
   Genes: YP_001035884.1

100. Undecaprenol-phosphate galactosephosphotransferase
   2 H+ + Undecaprenyl phosphate + UDPgalactose => UMP + Undecaprenyl diphosphate galactose  (cytosol)

Genes: YP_001035858.1, YP_001034298.1, YP_001035861.1, YP_001035860.1, YP_001036253.1, YP_001034678.1, YP_001035863.1, YP_001034516.1, YP_001034517.1, YP_001035579.1, YP_001035358.1, YP_001035452.1, YP_001036086.1, YP_001036025.1, YP_001035717.1, YP_001036124.1, YP_001035876.1, YP_001035801.1, YP_001034785.1, YP_001035357.1, YP_001034834.1, YP_001035356.1, YP_001035451.1, YP_001034782.1, YP_001035671.1, YP_001034772.1, YP_001035438.1, YP_001034641.1, YP_001034640.1, YP_001035732.1, YP_001035011.1, YP_001035884.1, YP_001034679.1

Subsystem: Cell Envelope Biosynthesis